One subsystem of PaH2_transposed_filled_constrained (YahyaFarooqi/AntiGEM), a genome-scale metabolic model of Bacillus subtilis subsp. subtilis str. 168: 5 reactions and 10 genes.
The model file names no subsystems; reactions are grouped by the subsystem or pathway that their identifiers have in BiGG, VMH, KEGG or MetaCyc, so a group may be only a fragment of its pathway.

1. 2-Oxogluterate dehydrogenase, EC 1.2.1.52, 2.3.1.61, 1.8.1.4, 1.2.4.2
   2-Oxoglutarate + CoA + NAD+ -> CO2 + NADH + Succinyl-CoA  (cytosol)
   Genes: odhA and odhB and pdhD

2. Succinyl-CoA synthetase (ADP-forming), EC 6.2.1.5
   ADP + Phosphate + Succinyl-CoA -> ATP + CoA + Succinate  (cytosol)
   Genes: sucC and sucD

3. Succinate dehydrogenase, EC 1.3.5.1
   FAD + Succinate -> FADH2 + Fumarate  (cytosol)
   Genes: sdhC and sdhA and sdhB

4. Fumarase, EC 4.2.1.2
   Fumarate + H2O -> L-Malate  (cytosol)
   Genes: fumC

5. Malate dehydrogenase, EC 1.1.1.37, 1.1.1.299
   L-Malate + NAD+ -> H+ + NADH + Oxaloacetate  (cytosol)
   Genes: mdh

Genes: odhA, odhB, pdhD, fumC, mdh, sdhC, sdhA, sdhB, sucC, sucD

Subsystem: Citric Acid Cycle